3-hydroxypropanoate/4-hydroxybutanate cycle in Phocaeicola plebeius DSM 17135
Subsystem of Generated by homology with MetaCyc database (JunGeng/Microbiota-D3), a genome-scale metabolic model of Phocaeicola plebeius DSM 17135. It holds 6 reactions and 8 genes.

1. carbonic anhydrase;carbonate dehydratase;beta-carbonic anhydrase, EC 4.2.1.1
   hydrogencarbonate + H+ <=> CO2 + H2O  (system)
   Genes: BACPLE_RS11575 [WP_007562103.1]
   Evidence: PMID 2433278

2. 4-hydroxybutyryl-CoA synthetase, EC 6.2.1.40
   4-hydroxybutanoate + ATP + CoA => 4-hydroxybutanoyl-CoA + AMP + diphosphate  (system)
   Genes: BACPLE_RS17515 [WP_007564410.1]

3. malonic semialdehyde reductase;malonate semialdehyde reductase;3-hydroxypropionate:NADP+ oxidoreductase, EC 1.1.1.298
   3-oxopropanoate + NADPH + H+ => 3-hydroxypropanoate + NADP+  (system)
   Genes: BACPLE_RS13755 [WP_007563000.1]

4. propionyl-CoA carboxylase;propionyl CoA carboxylase, EC 6.4.1.3
   ATP + hydrogencarbonate + propanoyl-CoA <=> ADP + (S)-methylmalonyl-CoA + H+ + phosphate  (system)
   Genes: BACPLE_RS09655 [WP_007561317.1] or BACPLE_RS14165 [WP_007563148.1]

5. methylmalonyl-CoA epimerase;DL-methylmalonyl-CoA racemase;methylmalonyl CoA epimerase, EC 5.1.99.1
   (R)-methylmalonyl-CoA <=> (S)-methylmalonyl-CoA  (system)
   Genes: mce [WP_007563149.1]

6. methylmalonyl-CoA mutase, EC 5.4.99.2
   (R)-methylmalonyl-CoA <=> succinyl-CoA  (system)
   Genes: mutA [WP_007562011.1] or scpA [WP_007562014.1]